Aminoacyl-tRNA biosynthesis - Capnocytophaga sp. oral taxon 323
KEGG pathway col00970
Organism: Capnocytophaga sp. oral taxon 323 (Prokaryotes > Bacteria > Bacteroidota > Capnocytophaga)
The steps and any description are KEGG's general ones. This genome's genes are matched to them by orthology.
Class: Genetic Information Processing > Translation

## Reactions
- L-Tyrosine => L-Tyrosyl-tRNA(Tyr). ATP + L-Tyrosine + tRNA(Tyr) <=> AMP + Diphosphate + L-Tyrosyl-tRNA(Tyr) (R02918, EC 6.1.1.1). Catalysed by tyrosyl-tRNA synthetase: AM608_00555.
- L-Alanine => L-Alanyl-tRNA. ATP + L-Alanine + tRNA(Ala) <=> AMP + Diphosphate + L-Alanyl-tRNA (R03038, EC 6.1.1.7). Catalysed by alanyl-tRNA synthetase: AM608_04195.
- L-Arginine => L-Arginyl-tRNA(Arg). ATP + L-Arginine + tRNA(Arg) <=> AMP + Diphosphate + L-Arginyl-tRNA(Arg) (R03646, EC 6.1.1.19). Catalysed by arginyl-tRNA synthetase: AM608_04455.
- L-Asparagine => L-Asparaginyl-tRNA(Asn). ATP + L-Asparagine + tRNA(Asn) <=> AMP + Diphosphate + L-Asparaginyl-tRNA(Asn) (R03648, EC 6.1.1.22). Catalysed by asparaginyl-tRNA synthetase: AM608_05395.
- L-Cysteine => L-Cysteinyl-tRNA(Cys). ATP + L-Cysteine + tRNA(Cys) <=> AMP + Diphosphate + L-Cysteinyl-tRNA(Cys) (R03650, EC 6.1.1.16). Catalysed by cysteinyl-tRNA synthetase: AM608_02635.
- L-Glutamine => Glutaminyl-tRNA. ATP + L-Glutamine + tRNA(Gln) <=> AMP + Diphosphate + Glutaminyl-tRNA (R03652, EC 6.1.1.18). Catalysed by glutaminyl-tRNA synthetase: AM608_09530.
- Glycine => Glycyl-tRNA(Gly). ATP + Glycine + tRNA(Gly) <=> AMP + Diphosphate + Glycyl-tRNA(Gly) (R03654, EC 6.1.1.14). Catalysed by glycyl-tRNA synthetase: AM608_10525.
- L-Histidine => L-Histidyl-tRNA(His). ATP + L-Histidine + tRNA(His) <=> AMP + Diphosphate + L-Histidyl-tRNA(His) (R03655, EC 6.1.1.21). Catalysed by histidyl-tRNA synthetase: AM608_04985.
- L-Isoleucine => L-Isoleucyl-tRNA(Ile). ATP + L-Isoleucine + tRNA(Ile) <=> AMP + Diphosphate + L-Isoleucyl-tRNA(Ile) (R03656, EC 6.1.1.5). Catalysed by isoleucyl-tRNA synthetase: AM608_06520.
- L-Leucine => L-Leucyl-tRNA. ATP + L-Leucine + tRNA(Leu) <=> AMP + Diphosphate + L-Leucyl-tRNA (R03657, EC 6.1.1.4). Catalysed by leucyl-tRNA synthetase: AM608_08520.
- L-Lysine => L-Lysyl-tRNA. ATP + L-Lysine + tRNA(Lys) <=> AMP + Diphosphate + L-Lysyl-tRNA (R03658, EC 6.1.1.6). Catalysed by lysyl-tRNA synthetase, class II: AM608_11055.
- L-Methionine => L-Methionyl-tRNA. ATP + L-Methionine + tRNA(Met) <=> AMP + Diphosphate + L-Methionyl-tRNA (R03659, EC 6.1.1.10). Catalysed by methionyl-tRNA synthetase: AM608_01660.
- L-Methionyl-tRNA + 10-Formyltetrahydrofolate <=> Tetrahydrofolate + N-Formylmethionyl-tRNA (R03940, EC 2.1.2.9). Catalysed by methionyl-tRNA formyltransferase: AM608_11080.
- L-Phenylalanine => L-Phenylalanyl-tRNA(Phe). ATP + L-Phenylalanine + tRNA(Phe) <=> AMP + Diphosphate + L-Phenylalanyl-tRNA(Phe) (R03660, EC 6.1.1.20). Catalysed by phenylalanyl-tRNA synthetase alpha chain: AM608_06335; phenylalanyl-tRNA synthetase beta chain: AM608_09625.
- L-Proline => L-Prolyl-tRNA(Pro). ATP + L-Proline + tRNA(Pro) <=> AMP + Diphosphate + L-Prolyl-tRNA(Pro) (R03661, EC 6.1.1.15). Catalysed by prolyl-tRNA synthetase: AM608_00115.
- L-Serine => L-Seryl-tRNA(Ser). ATP + L-Serine + tRNA(Ser) <=> AMP + Diphosphate + L-Seryl-tRNA(Ser) (R03662, EC 6.1.1.11). Catalysed by seryl-tRNA synthetase: AM608_07185.
- L-Threonine => L-Threonyl-tRNA(Thr). ATP + L-Threonine + tRNA(Thr) <=> AMP + Diphosphate + L-Threonyl-tRNA(Thr) (R03663, EC 6.1.1.3). Catalysed by threonyl-tRNA synthetase: AM608_08590.
- L-Tryptophan => L-Tryptophanyl-tRNA(Trp). ATP + L-Tryptophan + tRNA(Trp) <=> AMP + Diphosphate + L-Tryptophanyl-tRNA(Trp) (R03664, EC 6.1.1.2). Catalysed by tryptophanyl-tRNA synthetase: AM608_07065.
- L-Valine => L-Valyl-tRNA(Val). ATP + L-Valine + tRNA(Val) <=> AMP + Diphosphate + L-Valyl-tRNA(Val) (R03665, EC 6.1.1.9). Catalysed by valyl-tRNA synthetase: AM608_10720.
- L-Aspartate => L-Aspartyl-tRNA(Asp). tRNA(Asp) + L-Aspartate + ATP <=> L-Aspartyl-tRNA(Asp) + Diphosphate + AMP (R05577, EC 6.1.1.12). Catalysed by aspartyl-tRNA synthetase: AM608_07640.
- L-Glutamate => L-Glutamyl-tRNA(Glu). tRNA(Glu) + L-Glutamate + ATP <=> L-Glutamyl-tRNA(Glu) + Diphosphate + AMP (R05578, EC 6.1.1.17). Catalysed by glutamyl-tRNA synthetase: AM608_02665.
- L-Serine => L-Seryl-tRNA(Sec). ATP + L-Serine + tRNA(Sec) <=> AMP + Diphosphate + L-Seryl-tRNA(Sec) (R08218, EC 6.1.1.11). Catalysed by seryl-tRNA synthetase: AM608_07185.

## Other genes on the map
- AM608_01815: tRNA-Ala [K14218]
- AM608_03660: tRNA-Ala [K14218]
- AM608_05915: tRNA-Ala [K14218]
- AM608_06435: tRNA-Ala [K14218]
- AM608_10860: tRNA-Ala [K14218]
- AM608_00400: tRNA-Arg [K14219]
- AM608_01980: tRNA-Arg [K14219]
- AM608_08835: tRNA-Arg [K14219]
- AM608_10555: tRNA-Arg [K14219]
- AM608_09125: tRNA-Asn [K14220]
- AM608_11120: tRNA-Asp [K14221]
- AM608_08820: tRNA-Cys [K14222]
- AM608_06150: tRNA-Gln [K14223]
- AM608_11195: tRNA-Glu [K14224]
- AM608_11200: tRNA-Glu [K14224]
- AM608_01950: tRNA-Gly [K14225]
- AM608_03505: tRNA-Gly [K14225]
- AM608_04450: tRNA-Gly [K14225]
- AM608_08940: tRNA-Gly [K14225]
- AM608_09800: tRNA-His [K14226]
- AM608_01810: tRNA-Ile [K14227]
- AM608_05920: tRNA-Ile [K14227]
- AM608_06440: tRNA-Ile [K14227]
- AM608_10855: tRNA-Ile [K14227]
- AM608_00065: tRNA-Leu [K14228]
- AM608_01450: tRNA-Leu [K14228]
- AM608_04445: tRNA-Leu [K14228]
- AM608_08575: tRNA-Leu [K14228]
- AM608_00050: tRNA-Lys [K14229]
- AM608_00055: tRNA-Lys [K14229]
- AM608_00060: tRNA-Lys [K14229]
- AM608_01960: tRNA-Met [K14230]
- AM608_03645: tRNA-Met [K14230]
- AM608_07095: tRNA-Met [K14230]
- AM608_09575: tRNA-Phe [K14231]
- AM608_01985: tRNA-Pro [K14232]
- AM608_04435: tRNA-Pro [K14232]
- AM608_01370: tRNA-Ser [K14233]
- AM608_01990: tRNA-Ser [K14233]
- AM608_04885: tRNA-Ser [K14233]
- AM608_08935: tRNA-Thr [K14234]
- AM608_08950: tRNA-Thr [K14234]
- AM608_08925: tRNA-Trp [K14235]
- AM608_08945: tRNA-Tyr [K14236]
- AM608_02390: tRNA-Val [K14237]
- AM608_02395: tRNA-Val [K14237]
- AM608_02400: tRNA-Val [K14237]
